A KEGG organism pathway
Organism: Sphingobium sp. MI1205 (Prokaryotes > Bacteria > Alphaproteobacteria > Sphingobium)
The steps and any description are KEGG's general ones. This genome's genes are matched to them by orthology.

## Reaction sequence 1
(1) Pyruvate + Thiamin diphosphate => 2-(alpha-Hydroxyethyl)thiamine diphosphate. Pyruvate + Thiamin diphosphate <=> 2-(alpha-Hydroxyethyl)thiamine diphosphate + CO2 (R00014, EC 1.2.4.1). Catalysed by pyruvate dehydrogenase E1 component subunit alpha: K663_06925; pyruvate dehydrogenase E1 component subunit beta: K663_06930; pyruvate dehydrogenase E1 component: K663_16080.
(2) 2-(alpha-Hydroxyethyl)thiamine diphosphate + Enzyme N6-(lipoyl)lysine <=> [Dihydrolipoyllysine-residue acetyltransferase] S-acetyldihydrolipoyllysine + Thiamin diphosphate (R03270, EC 1.2.4.1). Catalysed by pyruvate dehydrogenase E1 component subunit alpha: K663_06925; pyruvate dehydrogenase E1 component subunit beta: K663_06930; pyruvate dehydrogenase E1 component: K663_16080.
(3) [Dihydrolipoyllysine-residue acetyltransferase] S-acetyldihydrolipoyllysine => Acetyl-CoA + Enzyme N6-(dihydrolipoyl)lysine. Acetyl-CoA + Enzyme N6-(dihydrolipoyl)lysine <=> CoA + [Dihydrolipoyllysine-residue acetyltransferase] S-acetyldihydrolipoyllysine (R02569, EC 2.3.1.12). Catalysed by pyruvate dehydrogenase E2 component (dihydrolipoyllysine-residue acetyltransferase): K663_09835, K663_16085.
- Alternative to steps 1-3: Pyruvate => Acetyl-CoA. Pyruvate + CoA + NAD+ <=> Acetyl-CoA + CO2 + NADH + H+ (R00209, EC 1.2.1.104). Catalysed by pyruvate dehydrogenase E1 component subunit alpha: K663_06925; pyruvate dehydrogenase E1 component subunit beta: K663_06930; pyruvate dehydrogenase E1 component: K663_16080; dihydrolipoyl dehydrogenase: K663_09825, K663_05350; pyruvate dehydrogenase E2 component (dihydrolipoyllysine-residue acetyltransferase): K663_09835, K663_16085.
(4) Enzyme N6-(dihydrolipoyl)lysine <=> Enzyme N6-(lipoyl)lysine. Enzyme N6-(dihydrolipoyl)lysine + NAD+ <=> Enzyme N6-(lipoyl)lysine + NADH + H+ (R07618, EC 1.8.1.4). Catalysed by dihydrolipoyl dehydrogenase: K663_09825, K663_05350.

## Reaction sequence 2
(1) Octanoyl-[acp] => [Lipoyl-carrier protein E2]-N6-octanoyl-L-lysine. Octanoyl-[acp] + Lipoyl-carrier protein E2 <=> [Lipoyl-carrier protein E2]-N6-octanoyl-L-lysine + Acyl-carrier protein (R12427, EC 2.3.1.181). Catalysed by lipoyl(octanoyl) transferase: K663_12995.
(2) [Lipoyl-carrier protein E2]-N6-octanoyl-L-lysine => Enzyme N6-(dihydrolipoyl)lysine. [Lipoyl-carrier protein E2]-N6-octanoyl-L-lysine + [Fe-S] cluster scaffold protein carrying a [4Fe-4S]2+ cluster + 2 S-Adenosyl-L-methionine + 2 Reduced [2Fe-2S] ferredoxin + 8 H+ <=> Enzyme N6-(dihydrolipoyl)lysine + [Fe-S] cluster scaffold protein + 2 Hydrogen sulfide + 4 Fe2+ + 2 L-Methionine + 2 5'-Deoxyadenosine + 2 Oxidized [2Fe-2S] ferredoxin (R12423, EC 2.8.1.8). Catalysed by lipoyl synthase: K663_07495.
(3) From the substrate of step 1: Octanoyl-[acp] => [Glycine cleavage system H]-N6-octanoyl-L-lysine. Octanoyl-[acp] + Glycine cleavage system H <=> [Glycine cleavage system H]-N6-octanoyl-L-lysine + Acyl-carrier protein (R12428, EC 2.3.1.181). Catalysed by lipoyl(octanoyl) transferase: K663_12995.
(4) [Glycine cleavage system H]-N6-octanoyl-L-lysine => Dihydrolipoylprotein. [Glycine cleavage system H]-N6-octanoyl-L-lysine + [Fe-S] cluster scaffold protein carrying a [4Fe-4S]2+ cluster + 2 S-Adenosyl-L-methionine + 2 Reduced [2Fe-2S] ferredoxin + 8 H+ <=> Dihydrolipoylprotein + [Fe-S] cluster scaffold protein + 2 Hydrogen sulfide + 4 Fe2+ + 2 L-Methionine + 2 5'-Deoxyadenosine + 2 Oxidized [2Fe-2S] ferredoxin (R12424, EC 2.8.1.8). Catalysed by lipoyl synthase: K663_07495.

## Reaction sequence 3
(1) Glycine + Lipoylprotein <=> [Protein]-S8-aminomethyldihydrolipoyllysine + CO2 (R03425, EC 1.4.4.2). Catalysed by glycine cleavage system P protein (glycine dehydrogenase) subunit 1: K663_12010; glycine cleavage system P protein (glycine dehydrogenase) subunit 2: K663_12005.
(2) [Protein]-S8-aminomethyldihydrolipoyllysine + Tetrahydrofolate <=> Dihydrolipoylprotein + 5,10-Methylenetetrahydrofolate + Ammonia (R04125, EC 2.1.2.10). Catalysed by glycine cleavage system T protein (aminomethyltransferase): gcvT (K663_12020).
(3) Dihydrolipoylprotein <=> Lipoylprotein. Dihydrolipoylprotein + NAD+ <=> Lipoylprotein + NADH + H+ (R03815, EC 1.8.1.4). Catalysed by dihydrolipoyl dehydrogenase: K663_09825, K663_05350.
(4) From the substrate of step 2: Glycine + Tetrahydrofolate => Ammonia + 5,10-Methylenetetrahydrofolate. Glycine + Tetrahydrofolate + NAD+ <=> 5,10-Methylenetetrahydrofolate + Ammonia + CO2 + NADH + H+ (R01221, EC 1.4.1.27). Catalysed by glycine cleavage system P protein (glycine dehydrogenase) subunit 1: K663_12010; glycine cleavage system P protein (glycine dehydrogenase) subunit 2: K663_12005; dihydrolipoyl dehydrogenase: K663_09825, K663_05350; glycine cleavage system T protein (aminomethyltransferase): gcvT; glycine cleavage system H protein: K663_12015.

## Further reactions
- Links Enzyme N6-(dihydrolipoyl)lysine + 2-Methylpropanoyl-CoA and [Dihydrolipoyllysine-residue (2-methylpropanoyl)transferase] S-(2-methylpropanoyl)dihydrolipoyllysine. 2-Methylpropanoyl-CoA + Enzyme N6-(dihydrolipoyl)lysine <=> CoA + [Dihydrolipoyllysine-residue (2-methylpropanoyl)transferase] S-(2-methylpropanoyl)dihydrolipoyllysine (R02662, EC 2.3.1.168). Catalysed by 2-oxoisovalerate dehydrogenase E2 component (dihydrolipoyl transacylase): K663_11020.
- Links Enzyme N6-(dihydrolipoyl)lysine + (S)-2-Methylbutanoyl-CoA and [Dihydrolipoyllysine-residue (2-methylpropanoyl)transferase] S-(2-methylbutanoyl)dihydrolipoyllysine. (S)-2-Methylbutanoyl-CoA + Enzyme N6-(dihydrolipoyl)lysine <=> CoA + [Dihydrolipoyllysine-residue (2-methylpropanoyl)transferase] S-(2-methylbutanoyl)dihydrolipoyllysine (R03174, EC 2.3.1.168). Catalysed by 2-oxoisovalerate dehydrogenase E2 component (dihydrolipoyl transacylase): K663_11020.
- Links Enzyme N6-(dihydrolipoyl)lysine + 3-Methylbutanoyl-CoA and [Dihydrolipoyllysine-residue (2-methylpropanoyl)transferase] S-(3-methylbutanoyl)dihydrolipoyllysine. 3-Methylbutanoyl-CoA + Enzyme N6-(dihydrolipoyl)lysine <=> CoA + [Dihydrolipoyllysine-residue (2-methylpropanoyl)transferase] S-(3-methylbutanoyl)dihydrolipoyllysine (R04097, EC 2.3.1.168). Catalysed by 2-oxoisovalerate dehydrogenase E2 component (dihydrolipoyl transacylase): K663_11020.
- 2-Oxoglutarate + Thiamin diphosphate => 3-Carboxy-1-hydroxypropyl-ThPP. 2-Oxoglutarate + Thiamin diphosphate <=> 3-Carboxy-1-hydroxypropyl-ThPP + CO2 (R00621, EC 1.2.4.2). Catalysed by 2-oxoglutarate dehydrogenase E1 component: sucA (K663_05340).
- 3-Carboxy-1-hydroxypropyl-ThPP + Enzyme N6-(lipoyl)lysine <=> [Dihydrolipoyllysine-residue succinyltransferase] S-succinyldihydrolipoyllysine + Thiamin diphosphate (R03316, EC 1.2.4.2). Catalysed by 2-oxoglutarate dehydrogenase E1 component: sucA.
- Links Thiamin diphosphate + 3-Methyl-2-oxobutanoic acid and 2-Methyl-1-hydroxypropyl-ThPP. 3-Methyl-2-oxobutanoic acid + Thiamin diphosphate <=> 2-Methyl-1-hydroxypropyl-ThPP + CO2 (R07599, EC 1.2.4.4). Catalysed by 2-oxoisovalerate dehydrogenase E1 component subunit alpha: K663_11035; 2-oxoisovalerate dehydrogenase E1 component subunit beta: K663_11025.
- Links 2-Methyl-1-hydroxypropyl-ThPP + Enzyme N6-(lipoyl)lysine and Thiamin diphosphate + [Dihydrolipoyllysine-residue (2-methylpropanoyl)transferase] S-(2-methylpropanoyl)dihydrolipoyllysine. 2-Methyl-1-hydroxypropyl-ThPP + Enzyme N6-(lipoyl)lysine <=> [Dihydrolipoyllysine-residue (2-methylpropanoyl)transferase] S-(2-methylpropanoyl)dihydrolipoyllysine + Thiamin diphosphate (R07600, EC 1.2.4.4). Catalysed by 2-oxoisovalerate dehydrogenase E1 component subunit alpha: K663_11035; 2-oxoisovalerate dehydrogenase E1 component subunit beta: K663_11025.
- Links Thiamin diphosphate + 4-Methyl-2-oxopentanoate and 3-Methyl-1-hydroxybutyl-ThPP. 4-Methyl-2-oxopentanoate + Thiamin diphosphate <=> 3-Methyl-1-hydroxybutyl-ThPP + CO2 (R07601, EC 1.2.4.4). Catalysed by 2-oxoisovalerate dehydrogenase E1 component subunit alpha: K663_11035; 2-oxoisovalerate dehydrogenase E1 component subunit beta: K663_11025.
- Links 3-Methyl-1-hydroxybutyl-ThPP + Enzyme N6-(lipoyl)lysine and Thiamin diphosphate + [Dihydrolipoyllysine-residue (2-methylpropanoyl)transferase] S-(3-methylbutanoyl)dihydrolipoyllysine. 3-Methyl-1-hydroxybutyl-ThPP + Enzyme N6-(lipoyl)lysine <=> [Dihydrolipoyllysine-residue (2-methylpropanoyl)transferase] S-(3-methylbutanoyl)dihydrolipoyllysine + Thiamin diphosphate (R07602, EC 1.2.4.4). Catalysed by 2-oxoisovalerate dehydrogenase E1 component subunit alpha: K663_11035; 2-oxoisovalerate dehydrogenase E1 component subunit beta: K663_11025.
- Links Thiamin diphosphate + (S)-3-Methyl-2-oxopentanoic acid and 2-Methyl-1-hydroxybutyl-ThPP. (S)-3-Methyl-2-oxopentanoic acid + Thiamin diphosphate <=> 2-Methyl-1-hydroxybutyl-ThPP + CO2 (R07603, EC 1.2.4.4). Catalysed by 2-oxoisovalerate dehydrogenase E1 component subunit alpha: K663_11035; 2-oxoisovalerate dehydrogenase E1 component subunit beta: K663_11025.
- Links 2-Methyl-1-hydroxybutyl-ThPP + Enzyme N6-(lipoyl)lysine and Thiamin diphosphate + [Dihydrolipoyllysine-residue (2-methylpropanoyl)transferase] S-(2-methylbutanoyl)dihydrolipoyllysine. 2-Methyl-1-hydroxybutyl-ThPP + Enzyme N6-(lipoyl)lysine <=> [Dihydrolipoyllysine-residue (2-methylpropanoyl)transferase] S-(2-methylbutanoyl)dihydrolipoyllysine + Thiamin diphosphate (R07604, EC 1.2.4.4). Catalysed by 2-oxoisovalerate dehydrogenase E1 component subunit alpha: K663_11035; 2-oxoisovalerate dehydrogenase E1 component subunit beta: K663_11025.
- [Dihydrolipoyllysine-residue succinyltransferase] S-glutaryldihydrolipoyllysine => Enzyme N6-(dihydrolipoyl)lysine + Glutaryl-CoA. Glutaryl-CoA + Enzyme N6-(dihydrolipoyl)lysine <=> CoA + [Dihydrolipoyllysine-residue succinyltransferase] S-glutaryldihydrolipoyllysine (R02571, EC 2.3.1.61). Catalysed by 2-oxoglutarate dehydrogenase E2 component (dihydrolipoamide succinyltransferase): K663_05345.
- [Dihydrolipoyllysine-residue succinyltransferase] S-succinyldihydrolipoyllysine => Succinyl-CoA + Enzyme N6-(dihydrolipoyl)lysine. Succinyl-CoA + Enzyme N6-(dihydrolipoyl)lysine <=> CoA + [Dihydrolipoyllysine-residue succinyltransferase] S-succinyldihydrolipoyllysine (R02570, EC 2.3.1.61). Catalysed by 2-oxoglutarate dehydrogenase E2 component (dihydrolipoamide succinyltransferase): K663_05345.

The pathway described above: Lipoic acid metabolism - Sphingobium sp. MI1205
KEGG pathway spmi00785
Class: Metabolism > Metabolism of cofactors and vitamins

## Modules complete in this genome
- Glycine cleavage system (M00621)
- Pyruvate oxidation, pyruvate => acetyl-CoA (M00307)
- Lipoic acid biosynthesis, plants and bacteria, octanoyl-ACP => dihydrolipoyl-E2/H (M00881)
